Pseudomonas_aeruginosa_RSW15_SEED_model (liaochen1988/Source_code_for_Pseudomonas_Metabolomics_Paper): Propanoate metabolism
Organism: Pseudomonas aeruginosa
14 reactions and 17 genes.
The model file names no subsystems; reactions are grouped by the subsystem or pathway that their identifiers have in BiGG, VMH, KEGG or MetaCyc, so a group may be only a fragment of its pathway.

reaction | equation | compartment | EC | gene rule | PMID
rxn00289_c0: 2S 3R 3 hydroxybutane 1 2 3 tricarboxylate pyruvate lyase succinate forming | Methylisocitrate <-> Pyruvate + Succinate | cytosol_0 | 4.1.3.30 | fig|287.6645.peg.4875 | -
rxn00258_c0: Malonyl CoA pyruvate carboxytransferase | Pyruvate + Malonyl-CoA <-> Acetyl-CoA + Oxaloacetate | cytosol_0 | 2.1.3.1 | fig|287.6645.peg.465 | -
rxn00678_c0: (S)-2-Methyl-3-oxopropanoyl-CoA:pyruvate carboxyltransferase | Pyruvate + D-methylmalonyl-CoA <-> Oxaloacetate + Propionyl-CoA | cytosol_0 | 2.1.3.1 | fig|287.6645.peg.465 | -
rxn00679_c0: propanoyl CoA oxaloacetate C propanoyltransferase thioester hydrolysing 1 carboxyethyl forming | H2O + Oxaloacetate + Propionyl-CoA -> CoA + H+ + 2-Methylcitrate | cytosol_0 | 2.3.3.5, 4.1.3.31 | fig|287.6645.peg.4876 | -
rxn03060_c0: 2-Hydroxybutane-1,2,3-tricarboxylate hydro-lyase | 2-Methylcitrate <-> H2O + cis-2-Methylaconitate | cytosol_0 | 4.2.1.79 | fig|287.6645.peg.4879 | -
rxn03061_c0: (2S,3R)-3-Hydroxybutane-1,2,3-tricarboxylate hydro-lyase | Methylisocitrate <-> H2O + cis-2-Methylaconitate | cytosol_0 | 4.2.1.99 | fig|287.6645.peg.3843 or fig|287.6645.peg.4080 | -
rxn00670_c0: propanoyl CoA phosphate propanoyltransferase | Phosphate + Propionyl-CoA <-> CoA + Propionyl phosphate | cytosol_0 | 2.3.1.-, 2.3.1.222, 2.3.1.8 | fig|287.6645.peg.4836 | -
rxn00985_c0: ATP propanoate phosphotransferase | ATP + Propionate <-> ADP + Propionyl phosphate | cytosol_0 | 2.7.2.1, 2.7.2.15 | fig|287.6645.peg.2359 or fig|287.6645.peg.4835 | -
rxn00669_c0: Propanoate:CoA ligase (ADP-forming) | ATP + CoA + Propionate <-> ADP + Phosphate + Propionyl-CoA | cytosol_0 | 6.2.1.13 | unknown gene and fig|287.6645.peg.1518 | -
rxn00532_c0: 3 oxopropanoate NADP oxidoreductase CoA malonylating | NADP + CoA + 3-Oxopropanoate <-> NADPH + H+ + Malonyl-CoA | cytosol_0 | 1.2.1.-, 1.2.1.18, 1.2.1.75 | fig|287.6645.peg.1979 | -
rxn01995_c0: (S)-Methylmalonyl-CoA hydrolase | H2O + D-methylmalonyl-CoA <-> CoA + H+ + Methylmalonate | cytosol_0 | 3.1.2.17 | fig|287.6645.peg.6475 or fig|287.6645.peg.2644 or fig|287.6645.peg.1337 | -
rxn01710_c0: Propane-1,3-diol:NAD+ 1-oxidoreductase | NADH + H+ + Propanal <-> NAD + Optal | cytosol_0 | 1.1.1.1, 1.1.1.202 | fig|287.6645.peg.3368 | -
rxn00741_c0: 2-Hydroxybutyrate:NAD+ oxidoreductase | NAD + 2-Hydroxybutyrate <-> NADH + H+ + 2-Oxobutyrate | cytosol_0 | 1.1.1.27 | fig|287.6645.peg.3161 or fig|287.6645.peg.5577 | -
rxn04794_c0: propanoyl CoA formate C propanoyltransferase | CoA + 2-Oxobutyrate -> Propionyl-CoA + Formate | cytosol_0 | 2.3.1.-, 2.3.1.54 | unknown gene | -

Genes: fig|287.6645.peg.465, fig|287.6645.peg.4876, fig|287.6645.peg.4875, fig|287.6645.peg.1979, fig|287.6645.peg.4836, fig|287.6645.peg.1518, fig|287.6645.peg.4879, fig|287.6645.peg.2359, fig|287.6645.peg.4835, fig|287.6645.peg.3843, fig|287.6645.peg.4080, fig|287.6645.peg.6475, fig|287.6645.peg.2644, fig|287.6645.peg.1337, fig|287.6645.peg.3368, fig|287.6645.peg.3161, fig|287.6645.peg.5577